Thiamine metabolism in Lactobacillus helveticus
Subsystem of Lactobacillus helveticus CIRM-BIA 953 (Tjmoutinho/Lactobacillus), a genome-scale metabolic model of Lactobacillus helveticus. It holds 6 reactions and 5 genes.
The model file names no subsystems; reactions are grouped by the subsystem or pathway that their identifiers have in BiGG, VMH, KEGG or MetaCyc, so a group may be only a fragment of its pathway.

reaction | equation | compartment | EC | gene rule | PMID
ATP:thiamine diphosphotransferase | ATP + Thiamin ⇌ AMP + TPP + H+ | cytosol | 2.7.6.2 | 1226335_._3_._peg_._2251 | -
ATP:thiamin-phosphate phosphotransferase | ATP + H+ + Thiamine phosphate ⇌ ADP + TPP | cytosol | 2.7.4.16 | 1226335_._3_._peg_._63 | -
Thiamin hydrolase | H2O + Thiamin → H+ + Toxopyrimidine + 4-Methyl-5--2-hydroxyethyl-thiazole | cytosol | 3.5.99.2 | 1226335_._3_._peg_._1221 | -
ATP:4-amino-5-hydroxymethyl-2-methylpyrimidine 5-phosphotransferase | ATP + Toxopyrimidine ⇌ ADP + H+ + 4-Amino-5-phosphomethyl-2-methylpyrimidine | cytosol | 2.7.1.49 | 1226335_._3_._peg_._1585 | -
ATP:4-amino-2-methyl-5-phosphomethylpyrimidine phosphotransferase | ATP + H+ + 4-Amino-5-phosphomethyl-2-methylpyrimidine ⇌ ADP + 4-Amino-2-methyl-5-diphosphomethylpyrimidine | cytosol | 2.7.4.7 | 1226335_._3_._peg_._1585 | -
1-Deoxy-D-xylulose-5-phosphate pyruvate-lyase (carboxylating) | Pyruvate + H+ + Glyceraldehyde3-phosphate → CO2 + 1-deoxy-D-xylulose5-phosphate | cytosol | 2.2.1.7 | 1226335_._3_._peg_._1257 | -

Genes: 1226335_._3_._peg_._1585, 1226335_._3_._peg_._2251, 1226335_._3_._peg_._1221, 1226335_._3_._peg_._1257, 1226335_._3_._peg_._63